Alanine and Aspartate Metabolism in Lactobacillus jensenii
Subsystem of GEM_coregene_L_jensenii_in_MRS (Wannesvb/2025_GEMS_syncom_vagina), a genome-scale metabolic model of Lactobacillus jensenii. It holds 3 reactions and 3 genes.
The model file names no subsystems; reactions are grouped by the subsystem or pathway that their identifiers have in BiGG, VMH, KEGG or MetaCyc, so a group may be only a fragment of its pathway.

1. Alanine racemase, EC 5.1.1.1
   L-Alanine ⇌ D-Alanine  (cytosol)
   Genes: GCF_022456675_1_ASM2245667v1_protein_faa_WP_006585234_1

2. Asparagine synthase (glutamine-hydrolysing), EC 6.3.5.4
   L-Aspartate + ATP + L-Glutamine + H2O → AMP + L-Asparagine + L-Glutamate + H+ + Diphosphate  (cytosol)
   Genes: GCF_027583935_1_ASM2758393v1_protein_faa_WP_006585304_1

3. Asparagine synthetase, EC 6.3.1.1, 6.3.5.4
   L-Aspartate + ATP + Ammonium → AMP + L-Asparagine + H+ + Diphosphate  (cytosol)
   Genes: GCF_000175035_1_ASM17503v1_protein_faa_WP_006584562_1

Genes: GCF_022456675_1_ASM2245667v1_protein_faa_WP_006585234_1, GCF_027583935_1_ASM2758393v1_protein_faa_WP_006585304_1, GCF_000175035_1_ASM17503v1_protein_faa_WP_006584562_1